One subsystem of Shewanella frigidimarina NCIMB 400 (ModelSEED/ProjectNotebooks), a genome-scale metabolic model of Shewanella frigidimarina NCIMB 400: 12 reactions and 15 genes.
The model file names no subsystems; reactions are grouped by the subsystem or pathway that their identifiers have in BiGG, VMH, KEGG or MetaCyc, so a group may be only a fragment of its pathway.

1. glycolaldehyde:NAD+ oxidoreductase, EC 1.2.1.21
   H2O + NAD + Glycolaldehyde ⇌ Glycolate + NADH + 2 H+  (cytosol)
   Genes: GAP

2. Glycolate:NADP+ oxidoreductase, EC 1.1.1.26, 1.1.1.79
   NADP + Glycolate ⇌ NADPH + H+ + Glyoxalate  (cytosol)
   Genes: GAP

3. Isocitrate glyoxylate-lyase, EC 4.1.3.1
   Isocitrate ⇌ Succinate + Glyoxalate  (cytosol)
   Genes: peg_1053 or peg_3012

4. 4-Hydroxy-2-oxoglutarate glyoxylate-lyase, EC 4.1.3.16, 4.1.3.42
   4-Hydroxy-2-oxoglutarate ⇌ Pyruvate + Glyoxalate  (cytosol)
   Genes: peg_1833

5. 2-Phosphoglycolate phosphohydrolase, EC 3.1.3.18
   H2O + 2-Phosphoglycolate → Glycolate + Phosphate + H+  (cytosol)
   Genes: peg_367

6. (R)-3-Hydroxybutanoyl-CoA:NADP+ oxidoreductase, EC 1.1.1.36
   NADP + (R)-3-Hydroxybutanoyl-CoA ⇌ Acetoacetyl-CoA + NADPH + H+  (cytosol)
   Genes: peg_2723

7. (R)-Glycerate:NADP+ oxidoreductase, EC 1.1.1.60
   NADP + Glycerate ⇌ Tartronate semialdehyde + NADPH + H+  (cytosol)
   Genes: peg_1455

8. (R)-Glycerate:NAD+ oxidoreductase, EC 1.1.1.60
   NAD + Glycerate ⇌ Tartronate semialdehyde + NADH + H+  (cytosol)
   Genes: peg_1455

9. L-Glutamate:ferredoxin oxidoreductase (transaminating), EC 1.4.7.1
   2 L-Glutamate + 2 Oxidizedferredoxin ⇌ 2-Oxoglutarate + L-Glutamine + 2 H+ + 2 Reducedferredoxin  (cytosol)
   Genes: peg_601

10. 10-Formyltetrahydrofolate amidohydrolase, EC 3.5.1.10
   H2O + 10-Formyltetrahydrofolate → Formate + Tetrahydrofolate + H+  (cytosol)
   Genes: peg_1214

11. Formate:NAD+ oxidoreductase, EC 1.17.1.9, 1.2.1.2
   Formate + NAD → CO2 + NADH  (cytosol)
   Genes: peg_52 or peg_710 or peg_711

12. hydrogen-peroxide:hydrogen-peroxide oxidoreductase, EC 1.11.1.21, 1.11.1.6
   2 H2O2 → 2 H2O + O2  (cytosol)
   Genes: peg_1854 or peg_2998 or peg_538

Genes: GAP, peg_1053, peg_3012, peg_1833, peg_367, peg_52, peg_710, peg_711, peg_2723, peg_1455, peg_601, peg_1214, peg_1854, peg_2998, peg_538

Subsystem: Glyoxylate and dicarboxylate metabolism